Chlorocyclohexane and chlorobenzene degradation in Citrobacter amalonaticus
Subsystem of 35703.153 (emmamglass/ProbioticsAndWomensHealth), a genome-scale metabolic model of Citrobacter amalonaticus. It holds 14 reactions and 9 genes.
The model file names no subsystems; reactions are grouped by the subsystem or pathway that their identifiers have in BiGG, VMH, KEGG or MetaCyc, so a group may be only a fragment of its pathway.
Gene identifiers with a prefix, such as caf:AL524_23010, appear to be sequence matches in KEGG and can belong to other species.

- trans-4-Carboxymethylenebut-2-en-4-olide + H2O ⇌ Maleylacetate + H+ in the cytosol. 4-carboxymethylenebut-2-en-4-olide lactonohydrolase (EC 3.1.1.45), encoded by caf:AL524_23010 or thc:TCCBUS3UF1_17280 or amim:MIM_c27340 or caf:AL524_03610.
- 4-Carboxymethylenebut-2-en-4-olide + H2O ⇌ H+ + Maleylacetate in the cytosol. 4-Carboxymethylenebut-2-en-4-olide lactonohydrolase (EC 3.1.1.45), encoded by caf:AL524_23010 or thc:TCCBUS3UF1_17280 or amim:MIM_c27340 or caf:AL524_03610.
- 2,5-Dichloro-carboxymethylenebut-2-en-4-olide + H2O → 2,5-Dichloro-4-oxohex-2-enedioate + H+ in the cytosol. 4-carboxymethylenebut-2-en-4-olide lactonohydrolase (EC 3.1.1.45), encoded by caf:AL524_23010 or thc:TCCBUS3UF1_17280 or amim:MIM_c27340 or caf:AL524_03610.
- 2,3,5-Trichlorodienelactone + H2O → 2,3,5-Trichloromaleylacetate + H+ in the cytosol. 2,3,5-trichlorodienelactone lactonohydrolase (EC 3.1.1.45), encoded by caf:AL524_23010 or thc:TCCBUS3UF1_17280 or amim:MIM_c27340 or caf:AL524_03610.
- 1,3,4,6-Tetrachloro-1,4-cyclohexadiene + H2O ⇌ H+ + Cl- + 2,4,5-Trichloro-2,5-cyclohexadiene-1-ol in the cytosol. 1,3,4,6-Tetrachloro-1,4-cyclohexadiene chlorohydrolase (EC 3.8.1.5), encoded by dia:Dtpsy_1592.
- 3-Chloro-cis,cis-muconate + H+ ⇌ Protoanemonin + Cl- + CO2 in the cytosol. rxn03691 (EC 5.5.1.1), encoded by caf:AL524_15055.
- 2,4,5-Trichloro-2,5-cyclohexadiene-1-ol + H2O ⇌ 2,5-Dichloro-2,5-cyclohexadiene-1,4-diol + H+ + Cl- in the cytosol. LINB2-RXN (EC 3.8.1.5), encoded by dia:Dtpsy_1592.
- beta-BHC + H2O ⇌ beta-2,3,4,5,6-Pentachlorocyclohexanol + H+ + Cl- in the cytosol. beta-hexachlorocyclohexane halidohydrolase (EC 3.8.1.5), encoded by dia:Dtpsy_1592.
- H2O + beta-2,3,4,5,6-Pentachlorocyclohexanol ⇌ beta-2,3,5,6-Tetrachloro-1,4-cyclohexanediol + H+ + Cl- in the cytosol. beta-2,3,4,5,6-Pentachlorocyclohexanol halidohydrolase (EC 3.8.1.5), encoded by dia:Dtpsy_1592.
- Chloroacetic acid + H2O ⇌ H+ + Cl- + Glycolate in the cytosol. Chloroacetic acid halidohydrolase (EC 3.8.1.2, 3.8.1.3), encoded by caf:AL524_12680 or kvq:SP68_07180.
- H2O + Protoanemonin ⇌ cis-Acetylacrylate + H+ in the cytosol. Protoanemonin lactonohydrolase (EC 3.1.1.45), encoded by caf:AL524_23010 or thc:TCCBUS3UF1_17280 or amim:MIM_c27340 or caf:AL524_03610.
- 4-Chlorocatechol + O2 → 3-Chloro-cis,cis-muconate + 2 H+ in the cytosol. rxn02969 (EC 1.13.11.1), encoded by caf:AL524_15065.
- Tetrachloro-1,2-benzenediol + O2 → Tetrachloro-cis,cis-muconate + H+ in the cytosol. tetrachlorocatechol:oxygen 1,2-oxidoreductase (EC 1.13.11.1), encoded by caf:AL524_15065.
- NADH + O2 + H+ + Phenol → H2O + NAD + Catechol in the cytosol. Phenol Hydroxylase (EC 1.14.13.M20), no gene assigned.

Genes: caf:AL524_15055, caf:AL524_23010, thc:TCCBUS3UF1_17280, amim:MIM_c27340, caf:AL524_03610, dia:Dtpsy_1592, caf:AL524_12680, kvq:SP68_07180, caf:AL524_15065